Carbohydrates and related molecules in an organism or community that the file does not name
Subsystem of SRR9205572.asm1 (Gibbons-Lab/2021_microbiome_course_data), a genome-scale metabolic model of an organism or community that the file does not name. It holds 9 reactions and 8 genes.
The model file names no subsystems; reactions are grouped by the subsystem or pathway that their identifiers have in BiGG, VMH, KEGG or MetaCyc, so a group may be only a fragment of its pathway.

1. Arabinose reductase, EC 1.1.1.2, 1.1.1.21
   L-Arabinose + H+ + NADPH ⇌ L Arabinitol + NADP+  (cytosol)
   Genes: k141_119_87
   MetaNetX MNXR95911

2. Galactarate dehydratase, EC 4.2.1.42
   D Galactarate → 5 Dehydro 4 deoxy D glucarate + H2O  (cytosol)
   Genes: k141_21_26
   Rhea 16005, 16006; KEGG R05608; MetaNetX MNXR99955

3. 5 dehydro 4 deoxyglucarate dehydratase
   5 Dehydro 4 deoxy D glucarate + H+ → 2 5 Dioxopentanoate + CO2 + H2O  (cytosol)
   MetaNetX MNXR97069

4. Glyoxalate carboligase, EC 4.1.1.47
   2 Glyoxylate + H+ → 2 Hydroxy 3 oxopropanoate + CO2  (cytosol)
   Genes: k141_44_20
   Rhea 10136, 10137; KEGG R00013; MetaNetX MNXR100303

5. 2 hydroxy 3 oxopropionate reductase  NAD, EC 1.1.1.60
   (R)-Glycerate + NAD+ ⇌ 2 Hydroxy 3 oxopropanoate + H+ + NADH  (cytosol)
   Rhea 18845, 18846; KEGG R01745; MetaNetX MNXR100682

6. Inositol catabolic reactions  lumped
   2-Inosose + ATP → ADP + Dihydroxyacetone phosphate + 2 H+ + Malonate semialdehyde  (cytosol)
   Genes: k141_105_2 and k141_44_20 and k141_58_70
   MetaNetX MNXR100843

7. Alpha N arabinofuranosidase
   Alpha L Arabinan + 3 H2O → 3 L-Arabinose  (extracellular space)
   Genes: k141_57_78
   MetaNetX MNXR100955

8. B phosphoglucomutase, EC 5.4.2.6
   Beta D glucose 6 phosphate ⇌ Beta D Glucose 1 phosphate  (cytosol)
   Genes: k141_103_39
   Rhea 20113, 20114; KEGG R02728; MetaNetX MNXR102549

9. Succinate dehydrogenase
   FADH2 [cytosol] + 2 H+ [extracellular space] + Menaquinone 7 [cytosol] → FAD [cytosol] + 2 H+ [cytosol] + Menaquinol 7 [cytosol]
   Genes: k141_60_399
   MetaNetX MNXR104631

Genes: k141_119_87, k141_21_26, k141_44_20, k141_105_2, k141_58_70, k141_57_78, k141_103_39, k141_60_399